# Peptidoglycan biosynthesis - Bifidobacterium animalis subsp. lactis AD011
KEGG pathway bla00550
Organism: Bifidobacterium animalis subsp. lactis AD011 (Prokaryotes > Bacteria > Actinomycetota > Bifidobacterium)
Projected from a reference pathway through KEGG orthologs, so not all of it need apply to this organism.
Class: Metabolism > Glycan biosynthesis and metabolism

[Reactions]
- UDP-N-acetyl-alpha-D-glucosamine => UDP-N-acetyl-3-(1-carboxyvinyl)-D-glucosamine. Phosphoenolpyruvate + UDP-N-acetyl-alpha-D-glucosamine <=> UDP-N-acetyl-3-(1-carboxyvinyl)-D-glucosamine + Orthophosphate (R00660, EC 2.5.1.7). Catalysed by UDP-N-acetylglucosamine 1-carboxyvinyltransferase: murA (BLA_0233).
- UDP-N-acetyl-3-(1-carboxyvinyl)-D-glucosamine => UDP-N-acetylmuramate. UDP-N-acetylmuramate + NAD+ <=> UDP-N-acetyl-3-(1-carboxyvinyl)-D-glucosamine + NADH + H+ (R03191, EC 1.3.1.98). Catalysed by UDP-N-acetylmuramate dehydrogenase: murB (BLA_0345).
- UDP-N-acetylmuramate => UDP-N-acetylmuramoyl-L-alanine. ATP + UDP-N-acetylmuramate + L-Alanine <=> ADP + Orthophosphate + UDP-N-acetylmuramoyl-L-alanine (R03193, EC 6.3.2.8). Catalysed by UDP-N-acetylmuramate--alanine ligase: murC (BLA_0775).
- UDP-N-acetylmuramoyl-L-alanine => UDP-N-acetylmuramoyl-L-alanyl-D-glutamate. ATP + UDP-N-acetylmuramoyl-L-alanine + D-Glutamate <=> ADP + Orthophosphate + UDP-N-acetylmuramoyl-L-alanyl-D-glutamate (R02783, EC 6.3.2.9). Catalysed by UDP-N-acetylmuramoylalanine--D-glutamate ligase: murD (BLA_0778).
- UDP-N-acetylmuramoyl-L-alanyl-gamma-D-glutamyl-L-lysine + D-Alanyl-D-alanine => UDPMurNAc(oyl-L-Ala-D-gamma-Glu-L-Lys-D-Ala-D-Ala). ATP + UDP-N-acetylmuramoyl-L-alanyl-gamma-D-glutamyl-L-lysine + D-Alanyl-D-alanine <=> ADP + Orthophosphate + UDPMurNAc(oyl-L-Ala-D-gamma-Glu-L-Lys-D-Ala-D-Ala) (R04573, EC 6.3.2.10). Catalysed by UDP-N-acetylmuramoyl-tripeptide--D-alanyl-D-alanine ligase: murF (BLA_0780).
- UDPMurNAc(oyl-L-Ala-D-gamma-Glu-L-Lys-D-Ala-D-Ala) + di-trans,poly-cis-Undecaprenyl phosphate => MurAc(oyl-L-Ala-D-gamma-Glu-L-Lys-D-Ala-D-Ala)-diphospho-undecaprenol. UDPMurNAc(oyl-L-Ala-D-gamma-Glu-L-Lys-D-Ala-D-Ala) + di-trans,poly-cis-Undecaprenyl phosphate <=> UMP + MurAc(oyl-L-Ala-D-gamma-Glu-L-Lys-D-Ala-D-Ala)-diphospho-undecaprenol (R05629, EC 2.7.8.13). Catalysed by phospho-N-acetylmuramoyl-pentapeptide-transferase: mraY (BLA_0779).
- MurAc(oyl-L-Ala-D-gamma-Glu-L-Lys-D-Ala-D-Ala)-diphospho-undecaprenol => Undecaprenyl-diphospho-N-acetylmuramoyl-(N-acetylglucosamine)-L-alanyl-gamma-D-glutamyl-L-lysyl-D-alanyl-D-alanine. MurAc(oyl-L-Ala-D-gamma-Glu-L-Lys-D-Ala-D-Ala)-diphospho-undecaprenol + UDP-N-acetyl-alpha-D-glucosamine <=> Undecaprenyl-diphospho-N-acetylmuramoyl-(N-acetylglucosamine)-L-alanyl-gamma-D-glutamyl-L-lysyl-D-alanyl-D-alanine + UDP (R05662, EC 2.4.1.227). Catalysed by UDP-N-acetylglucosamine--N-acetylmuramyl-(pentapeptide) pyrophosphoryl-undecaprenol N-acetylglucosamine transferase: murG (BLA_0776).
- Undecaprenyl-diphospho-N-acetylmuramoyl-(N-acetylglucosamine)-L-alanyl-gamma-D-glutamyl-L-lysyl-D-alanyl-D-alanine => Undecaprenyl-diphospho-N-acetylmuramoyl-(N-acetylglucosamine)-L-alanyl-D-isoglutaminyl-L-lysyl-D-alanyl-D-alanine. ATP + Undecaprenyl-diphospho-N-acetylmuramoyl-(N-acetylglucosamine)-L-alanyl-gamma-D-glutamyl-L-lysyl-D-alanyl-D-alanine + Ammonia <=> ADP + Orthophosphate + Undecaprenyl-diphospho-N-acetylmuramoyl-(N-acetylglucosamine)-L-alanyl-D-isoglutaminyl-L-lysyl-D-alanyl-D-alanine (R05030, EC 6.3.5.13). Catalysed by lipid II isoglutaminyl synthase (glutamine-hydrolysing): BLA_0184; lipid II isoglutaminyl synthase (glutamine-hydrolysing): BLA_0183.
- Undecaprenyl-diphospho-N-acetylmuramoyl-(N-acetylglucosamine)-L-alanyl-gamma-D-glutamyl-L-lysyl-(L-alanyl)-D-alanyl-D-alanine => Undecaprenyl-diphospho-N-acetylmuramoyl-(N-acetylglucosamine)-L-alanyl-gamma-D-glutamyl-L-lysyl-(L-alanyl-L-alanyl)-D-alanyl-D-alanine. L-Alanyl-tRNA + Undecaprenyl-diphospho-N-acetylmuramoyl-(N-acetylglucosamine)-L-alanyl-gamma-D-glutamyl-L-lysyl-(L-alanyl)-D-alanyl-D-alanine <=> tRNA(Ala) + Undecaprenyl-diphospho-N-acetylmuramoyl-(N-acetylglucosamine)-L-alanyl-gamma-D-glutamyl-L-lysyl-(L-alanyl-L-alanyl)-D-alanyl-D-alanine (R08780, EC 2.3.2.-). Catalysed by alanine adding enzyme: BLA_0276.
- UDP-N-acetylmuramoyl-L-alanyl-D-glutamate => UDP-N-acetylmuramoyl-L-alanyl-gamma-D-glutamyl-meso-2,6-diaminopimelate. ATP + UDP-N-acetylmuramoyl-L-alanyl-D-glutamate + meso-2,6-Diaminoheptanedioate <=> ADP + Orthophosphate + UDP-N-acetylmuramoyl-L-alanyl-gamma-D-glutamyl-meso-2,6-diaminopimelate (R02788, EC 6.3.2.13). Catalysed by UDP-N-acetylmuramoyl-L-alanyl-D-glutamate--2,6-diaminopimelate ligase: murE (BLA_0746).
- UDP-N-acetylmuramoyl-L-alanyl-gamma-D-glutamyl-meso-2,6-diaminopimelate + D-Alanyl-D-alanine => UDP-N-acetylmuramoyl-L-alanyl-D-glutamyl-6-carboxy-L-lysyl-D-alanyl-D-alanine. ATP + UDP-N-acetylmuramoyl-L-alanyl-gamma-D-glutamyl-meso-2,6-diaminopimelate + D-Alanyl-D-alanine <=> ADP + Orthophosphate + UDP-N-acetylmuramoyl-L-alanyl-D-glutamyl-6-carboxy-L-lysyl-D-alanyl-D-alanine (R04617, EC 6.3.2.10). Catalysed by UDP-N-acetylmuramoyl-tripeptide--D-alanyl-D-alanine ligase: murF.
- UDP-N-acetylmuramoyl-L-alanyl-D-glutamyl-6-carboxy-L-lysyl-D-alanyl-D-alanine + di-trans,poly-cis-Undecaprenyl phosphate => Undecaprenyl-diphospho-N-acetylmuramoyl-L-alanyl-D-glutamyl-meso-2,6-diaminopimeloyl-D-alanyl-D-alanine. UDP-N-acetylmuramoyl-L-alanyl-D-glutamyl-6-carboxy-L-lysyl-D-alanyl-D-alanine + di-trans,poly-cis-Undecaprenyl phosphate <=> UMP + Undecaprenyl-diphospho-N-acetylmuramoyl-L-alanyl-D-glutamyl-meso-2,6-diaminopimeloyl-D-alanyl-D-alanine (R05630, EC 2.7.8.13). Catalysed by phospho-N-acetylmuramoyl-pentapeptide-transferase: mraY.
- Undecaprenyl-diphospho-N-acetylmuramoyl-L-alanyl-D-glutamyl-meso-2,6-diaminopimeloyl-D-alanyl-D-alanine => Undecaprenyl-diphospho-N-acetylmuramoyl-(N-acetylglucosamine)-L-alanyl-D-glutamyl-meso-2,6-diaminopimeloyl-D-alanyl-D-alanine. Undecaprenyl-diphospho-N-acetylmuramoyl-L-alanyl-D-glutamyl-meso-2,6-diaminopimeloyl-D-alanyl-D-alanine + UDP-N-acetyl-alpha-D-glucosamine <=> Undecaprenyl-diphospho-N-acetylmuramoyl-(N-acetylglucosamine)-L-alanyl-D-glutamyl-meso-2,6-diaminopimeloyl-D-alanyl-D-alanine + UDP (R05032, EC 2.4.1.227). Catalysed by UDP-N-acetylglucosamine--N-acetylmuramyl-(pentapeptide) pyrophosphoryl-undecaprenol N-acetylglucosamine transferase: murG.
- UDP-N-acetyl-3-(1-carboxyvinyl)-D-glucosamine => UDP-N-acetylmuramate. UDP-N-acetylmuramate + NADP+ <=> UDP-N-acetyl-3-(1-carboxyvinyl)-D-glucosamine + NADPH + H+ (R03192, EC 1.3.1.98). Catalysed by UDP-N-acetylmuramate dehydrogenase: murB.
- D-Alanine <=> D-Alanyl-D-alanine. ATP + 2 D-Alanine <=> ADP + Orthophosphate + D-Alanyl-D-alanine (R01150, EC 6.3.2.4). Catalysed by D-alanine-D-alanine ligase: ddlA (BLA_0236).
- trans,trans-Farnesyl diphosphate => di-trans,poly-cis-Undecaprenyl diphosphate. trans,trans-Farnesyl diphosphate + 8 Isopentenyl diphosphate <=> di-trans,poly-cis-Undecaprenyl diphosphate + 8 Diphosphate (R06447, EC 2.5.1.31). Catalysed by undecaprenyl diphosphate synthase: uppS (BLA_0824).
- di-trans,poly-cis-Undecaprenyl diphosphate => di-trans,poly-cis-Undecaprenyl phosphate. di-trans,poly-cis-Undecaprenyl diphosphate + H2O <=> di-trans,poly-cis-Undecaprenyl phosphate + Orthophosphate (R05627, EC 3.6.1.27). Catalysed by undecaprenyl-diphosphatase: uppP (BLA_1353).

[Other genes on the map]
- rodA (BLA_0078): protein involved in cell wall formation and stabilization of the FtsZ ring during cell division [K03588; EC 2.4.99.28]
- fstW (BLA_0777): probable FtsW-like protein [K03588; EC 2.4.99.28]
- ftsI (BLA_0782): peptidoglycan synthetase [K03587; EC 3.4.16.4]
- pbpA (BLA_0077): probable penicillin binding protein transpeptidase [K05364]
- dacB (BLA_0471): D-alanyl-D-alanine carboxypeptidase/D-alanyl-D-alanine-endopeptidase [K07259; EC 3.4.16.4, 3.4.21.-]
